Cacetobut_824 (ErlonMendes/Engenharia-Quimica-MATLAB): Reactions with no subsystem
Organism: Clostridium acetobutylicum ATCC 824
21 reactions and 11 genes.

1. acetolactate decarboxylase, EC 4.1.1.5
   H+ + L-Alanine => CO2 + (R)-Acetoin  (cytoplasm)
   Genes: CAC2967

2. Acetoacetate decarboxylation (irreversible)
   H+ + Acetoacetate => CO2 + Acetone  (cytoplasm)
   Genes: CAP0165

3. pyruvate formate lyase
   Pyruvate + CoA <=> Acetyl-CoA + Formate  (cytoplasm)
   Genes: CAC0980 Closed in the default model.

4. phosphotransacetylase
   Phosphate + Acetyl-CoA => CoA + Acetyl phosphate  (cytoplasm)
   Genes: CAC1742

5. acetate kinase
   ADP + Acetyl phosphate => ATP + Acetate  (cytoplasm)
   Genes: CAC1743

6. pyruvate:ferredoxin oxidoreductase
   Pyruvate + CoA + ferredoxin (oxidized) 2[4Fe-4S] <=> H+ + CO2 + Acetyl-CoA + ferredoxin (reduced) 2[4Fe-4S]  (cytoplasm)
   Genes: CAC2229

7. acetaldehyde dehydrogenase (acetylating), EC 1.2.1.10
   NAD+ + CoA + Acetaldehyde <=> H+ + NADH + Acetyl-CoA  (cytoplasm)
   Genes: CAP0035 or CAP0162

8. NADH Ferredoxin oxidoreductase
   NADH + ferredoxin (oxidized) 2[4Fe-4S] <=> H+ + NAD+ + ferredoxin (reduced) 2[4Fe-4S]  (cytoplasm)
   Genes: NADHfred

9. NADPH Ferredoxin oxidoreductase
   H+ + NADP+ + ferredoxin (reduced) 2[4Fe-4S] => NADPH + ferredoxin (oxidized) 2[4Fe-4S]  (cytoplasm)
   Genes: NADPHfred

10. 2-Oxobutanoate formate lyase, EC 2.3.1, 2.3.1.54
   CoA + 2-Oxobutanoate <=> Formate + Propanoyl-CoA  (cytoplasm)
   Genes: CAC0980

11. Phosphate acetyltransferase, EC 2.3.1.222, 2.3.1.8
   Phosphate + Propanoyl-CoA => CoA + Propanoyl phosphate  (cytoplasm)
   Genes: CAC1742

12. Propionate kinase, EC 2.7.2.15
   ADP + Propanoyl phosphate <=> ATP + Propionate (n-C3:0)  (cytoplasm)
   Genes: CAC1743

13. 4-Hydroxybutanoate:NAD+ oxidoreductase
   NAD+ + 4-Hydroxybutanoic acid <=> H+ + NADH + Succinic semialdehyde  (cytoplasm)
   Genes: CAC1574

14. Protein synthesis
   37.195 ATP + 37.195 H2O + 0.133 L-Arginine + 0.156 L-Asparagine + 0.156 L-Aspartate + 0.336 L-Lysine + 0.41 L-Threonine + 1.078 Glycine + 0.427 L-Serine + 0.127 L-Glutamate + 0.043 L-Tryptophan + 0.127 L-Glutamine + 0.783 5,10-Methenyltetrahydrofolate + 0.457 L-Proline + 0.429 L-Leucine + 1.172 L-Valine + 0.436 L-Isoleucine + 0.146 L-Histidine + 1.216 L-Cysteine + 0.775 (S)-2-Acetolactate + 0.801 L-Tyrosine + 0.185 Phenyl acetate => 37.195 ADP + 37.195 H+ + 37.195 Phosphate + Protein  (cytoplasm)

15. BIOMASS
   40 ATP + 40 H2O + 0.5284 Protein + 0.026 DNA + 0.0655 RNA + 0.076 PLIPID + Cell wall + 0.0494 TRACE => 40 ADP + 40 H+ + 40 Phosphate + BIOMASS  (cytoplasm)

16. DNA synthesis
   4.403 ATP + 4.403 H2O + 1.118 dATP + 0.501 dGTP + 0.501 dCTP + 1.118 dTTP => 4.403 ADP + 4.403 H+ + 4.403 Phosphate + 3.236 Diphosphate + DNA  (cytoplasm)

17. RNA synthesis
   1.554 ATP + 1.05 H2O + 0.832 GTP + 1.124 CTP + 0.873 UTP => 1.05 ADP + 1.05 H+ + 1.05 Phosphate + 3.879 Diphosphate + RNA  (cytoplasm)

18. Polar lipid synthesis
   0.00397 phosphatidylglycerol (C.acetobutylicum) + 0.00109 Cardiolipin + 0.008 phosphatidylethanolamine (C.acetobutylicum) => PLIPID  (cytoplasm)

19. Cell wall synthesis
   0.996 ATP + 0.996 H2O + 0.10182 Peptidoglycan subunit + 1.4676e-05 lipoteichoic acid (n=24), linked, unsubstituted + 6.837e-06 lipoteichoic acid (n=24), linked, glucose substituted + 6.123e-06 lipoteichoic acid (n=24), linked, N-acetyl-D-glucosamine + 1.8162e-05 lipoteichoic acid (n=24), linked, D-alanine substituted + 0.00362 glycerol teichoic acid (n=45), unlinked, unsubstituted + 0.00182 glycerol teichoic acid (n=45), unlinked, glucose substituted + 0.00235 glycerol teichoic acid (n=45), unlinked, D-ala substituted + 0.00311 minor teichoic acid (acetylgalactosamine glucose phosphate, n=30) => 0.996 ADP + 0.996 H+ + 0.996 Phosphate + Cell wall  (cytoplasm)

20. TRACE
   0.215 NAD+ + 0.192 NADP+ + 0.199 CoA + 0.321 5,6,7,8-Tetrahydrofolate + 0.313 FMN + 0.182 FAD => TRACE  (cytoplasm)

21. Butyraldehyde dehydrogenase
   NAD+ + CoA + Butanal <=> H+ + NADH + Butanoyl-CoA  (cytoplasm)
   Genes: CAP0035 or CAP0162